Cell wall biosynthesis in Haemophilus haemolyticus M21127
Subsystem of AGORA2 Haemophilus haemolyticus M21127, a genome-scale metabolic model of Haemophilus haemolyticus M21127, version 2.01. It holds 23 reactions and 24 genes.
Reactions are grouped by the subsystem they have in other AGORA2 strains.

reaction | equation | compartment | EC | gene rule | PMID
R07384 | CMP + 2 H+ + Plasmenylethanolamine <-> 1-Alkenyl-2-acylglycerol + CDP-ethanolamine(1-) | cytoplasm | - | mraY [WP_005635017.1] or GGA_RS03395 | -
Ethanolamine ammonia-lyase | Ethanolamine -> Acetaldehyde + Ammonium | cytoplasm | 4.3.1.7 | WP_005636077.1 or GGA_RS00225 | -
glucosamine-1-phosphate N-acetyltransferase | Acetyl-CoA + D-Glucosamine 1-phosphate -> N-Acetyl-D-glucosamine 1-phosphate + CoA + H+ | cytoplasm | 2.3.1.157 | GGA_RS00210 and GGA_RS00210 | -
glutamine synthetase (uaaAgld) | ATP + Ammonium + Undecaprenyl-diphospho-N-acetylmuramoyl-(N-acetylglucosamine)-L-alanyl-D-glutamyl-L-lysyl-D-alanyl-D-alanine -> ADP + H+ + phosphate + Undecaprenyl-diphospho-N-acetylmuramoyl-(N-acetylglucosamine)-L-alanyl-D-glutaminyl-L-lysyl-D-alanyl-D-alanine | cytoplasm | 6.3.1.2 | GGA_RS04915 | -
glutamine synthetase (uaaGgla) | ATP + Ammonium + Undecaprenyl-diphospho-N-acetylmuramoyl-(N-acetylglucosamine)-L-alanyl-gamma-D-glutamyl-L-lysyl-D-alanyl-D-alanine -> ADP + H+ + phosphate + Undecaprenyl-diphospho-N-acetylmuramoyl-(N-acetylglucosamine)-L-alanyl-D-isoglutaminyl-L-lysyl-D-alanyl-D-alanine | cytoplasm | 6.3.1.2 | GGA_RS04915 | -
Hexadecanoyl(palmitoyl)-glycerol-3-phosphate O-acyltransferase | Glycerol 3-phosphate + fa6coa,Iso-C16:0 CoA Isohexadecanoyl-CoA <-> 1-hexadecanoyl-sn-glycerol 3-phosphate + CoA | cytoplasm | - | WP_005635780.1 or (GGA_RS01185 and GGA_RS07860) | -
phosphoglucosamine mutase | D-Glucosamine 1-phosphate <-> D-Glucosamine 6-phosphate | cytoplasm | 5.4.2.10 | GGA_RS07135 or GGA_RS01760 or WP_005633557.1 | -
Stearoyl-glycerol-3-phosphate O-acyltransferase | Glycerol 3-phosphate + Stearoyl-CoA (n-C18:0CoA) -> 1-octadecanoyl-sn-glycerol 3-phosphate + CoA | cytoplasm | - | WP_005635780.1 or (GGA_RS07860 and GGA_RS01185) | -
Tetradecanoyl-CoA(myristoyl)-glycerol-3-phosphate O-acyltransferase | Glycerol 3-phosphate + Tetradecanoyl-CoA (n-C14:0CoA) <-> 1-tetradecanoyl-sn-glycerol 3-phosphate + CoA | cytoplasm | - | WP_005635780.1 or (GGA_RS01185 and GGA_RS07860) | -
DTDP-4-Dehydrorhamnose 3, 5-Epimerase | dTDP-4-dehydro-6-deoxy-alpha-D-glucose(2-) -> dTDP-4-dehydro-6-deoxy-L-mannose(2-) | cytoplasm | 5.1.3.13 | - | -
UDP-N-acetylenolpyruvoylglucosamine reductase | H+ + NADPH + UDP-N-acetyl-3-O-(1-carboxyvinyl)-D-glucosamine -> NADP+ + UDP-N-acetylmuramate | cytoplasm | 1.1.1.158 | GGA_RS01195 or WP_005635778.1 | -
UDP-N-acetylmuramoyl-L-alanine synthetase | L-alanine + ATP + UDP-N-acetylmuramate -> ADP + H+ + phosphate + UDP-N-acetylmuramoyl-L-alanine | cytoplasm | 6.3.2.8 | GGA_RS03415 or WP_005633493.1 or WP_005633565.1 | -
UDP-N-acetylmuramoyl-L-alanyl-D-glutamate synthetase | ATP + D-Glutamate + UDP-N-acetylmuramoyl-L-alanine -> ADP + H+ + phosphate + UDP-N-acetylmuramoyl-L-alanyl-D-glutamate | cytoplasm | 6.3.2.9 | GGA_RS03400 | -
UDP-N-acetylmuramoyl-L-alanyl-D-glutamate:L-lysine ligase | ATP + L-lysine + UDP-N-acetylmuramoyl-L-alanyl-D-glutamate <-> ADP + H+ + phosphate + UDP-N-acetylmuramoyl-L-alanyl-alpha-D-glutamyl-L-lysine | cytoplasm | - | WP_005635542.1 or GGA_RS02140 | -
UDP-N-acetylmuramoyl-L-alanyl-D-glutamyl-meso-2,6-diaminopimelate synthetase | meso-2,6-Diaminoheptanedioate + ATP + UDP-N-acetylmuramoyl-L-alanyl-D-glutamate -> ADP + H+ + phosphate + UDP-N-acetylmuramoyl-L-alanyl-D-gamma-glutamyl-meso-2,6-diaminopimelate | cytoplasm | 6.3.2.13 | GGA_RS03385 | -
UDP-N-acetylmuramoyl-L-alanyl-D-glutamyl-meso-2,6-diaminopimeloyl-D-alanyl-D-alanine synthetase | D-Alanyl-D-alanine + ATP + UDP-N-acetylmuramoyl-L-alanyl-D-gamma-glutamyl-meso-2,6-diaminopimelate -> ADP + H+ + phosphate + UDP-N-acetylmuramoyl-L-alanyl-D-glutamyl-meso-2,6-diaminopimeloyl-D-alanyl-D-alanine | cytoplasm | 6.3.2.15 | - | -
phospho-N-acetylmuramoyl-pentapeptide-transferase (meso-2,6-diaminopimelate) | Undecaprenyl phosphate + UDP-N-acetylmuramoyl-L-alanyl-D-glutamyl-meso-2,6-diaminopimeloyl-D-alanyl-D-alanine -> Undecaprenyl-diphospho-N-acetylmuramoyl-L-alanyl-D-glutamyl-meso-2,6-diaminopimeloyl-D-alanyl-D-alanine + UMP | cytoplasm | 2.7.8.13 | mraY [WP_005635017.1] or GGA_RS03395 | -
UDP-N-acetylglucosamine-N-acetylmuramyl-(pentapeptide)pyrophosphoryl-undecaprenol N-acetylglucosamine transferase | UDP-N-acetyl-alpha-D-glucosamine(2-) + Undecaprenyl-diphospho-N-acetylmuramoyl-L-alanyl-D-glutamyl-meso-2,6-diaminopimeloyl-D-alanyl-D-alanine -> H+ + Undecaprenyl-diphospho-N-acetylmuramoyl-(N-acetylglucosamine)-L-ala-D-glu-meso-2,6-diaminopimeloyl-D-ala-D-ala + UDP | cytoplasm | 2.4.1.227 | - | -
glutamine synthetase (uaagmda) | ATP + Ammonium + Undecaprenyl-diphospho-N-acetylmuramoyl-(N-acetylglucosamine)-L-ala-D-glu-meso-2,6-diaminopimeloyl-D-ala-D-ala -> ADP + H+ + phosphate + Undecaprenyl-diphospho-N-acetylmuramoyl-(N-acetylglucosamine)-L-alanyl-D-glutaminyl-meso-2,6-diaminopimeloyl-D-alanyl-D-alanine | cytoplasm | 6.3.1.2 | GGA_RS04915 | -
Peptidoglycan subunit synthesis | Peptidoglycan polymer (n-1 subunits) + H+ + Undecaprenyl-diphospho-N-acetylmuramoyl-(N-acetylglucosamine)-L-ala-D-glu-meso-2,6-diaminopimeloyl-D-ala-D-ala -> Peptidoglycan polymer (n subunits) + CO2 + Undecaprenyl diphosphate | cytoplasm | - | GGA_RS04510 or GGA_RS00925 | -
undecaprenyl-diphosphatase | H2O + Undecaprenyl diphosphate -> H+ + phosphate + Undecaprenyl phosphate | cytoplasm | 3.6.1.27 | - | -
phospho-N-acetylmuramoyl-pentapeptide-transferase (gamma-glutamate) | UDP-N-acetylmuramoyl-L-alanyl-gamma-D-glutamyl-L-lysyl-D-alanyl-D-alanine + Undecaprenyl phosphate -> Undecaprenyl-diphospho-N-acetylmuramoyl-L-alanyl-gamma-D-glutamyl-L-lysyl-D-alanyl-D-alanine + UMP | cytoplasm | 2.7.8.13 | mraY [WP_005635017.1] or GGA_RS03395 | -
Undecaprenyl diphosphate synthase | Farnesyl diphosphate + 8 Isopentenyl diphosphate -> 8 Diphosphate + Undecaprenyl diphosphate | cytoplasm | 2.5.1.31 | GGA_RS05305 | -